EMBL GEMs secondary endosymbiont of Ctenarytaina eucalypti: Methionine Metabolism
Organism: secondary endosymbiont of Ctenarytaina eucalypti
4 reactions and 1 gene.
The model file names no subsystems; reactions are grouped by the subsystem or pathway that their identifiers have in BiGG, VMH, KEGG or MetaCyc, so a group may be only a fragment of its pathway.

1. Cytosine 5 methyltransferase (CYTOM), EC 2.1.1.37
   S-Adenosyl-L-methionine + Cytosine <=> S-Adenosyl-L-homocysteine + H+ + 5-Methylcytosine  (cytosol)

2. Methionine adenosyltransferase (METAT), EC 2.5.1.6
   ATP + H2O + L-Methionine => S-Adenosyl-L-methionine + Phosphate + Diphosphate  (cytosol)
   Genes: WP_014888089.1

3. Methionine oxidation (spontaneous) (METOX1s)
   Hydrogen peroxide + L-Methionine => H2O + L-Methionine Sulfoxide  (cytosol)
   Genes: none (spontaneous)

4. L-methionine-S-oxide reductase (METSOXR1), EC 1.8.4.14
   L-Methionine Sulfoxide + Reduced thioredoxin => H2O + L-Methionine + Oxidized thioredoxin  (cytosol)